SRR9205598.asm1 (Gibbons-Lab/2021_microbiome_course_data): Alanine and Aspartate Metabolism
Organism: an organism or community that the file does not name
9 reactions and 15 genes.
The model file names no subsystems; reactions are grouped by the subsystem or pathway that their identifiers have in BiGG, VMH, KEGG or MetaCyc, so a group may be only a fragment of its pathway.

reaction | equation | compartment | EC | gene rule | PMID
Alanine racemase | L-Alanine <=> D-Alanine | cytosol | 5.1.1.1 | k141_107_38 or k141_40_17 | -
L-alanine transaminase | 2-Oxoglutarate + L-Alanine <=> L-Glutamate + Pyruvate | cytosol | 2.6.1.2 | k141_117_62 or k141_125_87 or k141_76_11 | -
Aspartate transaminase | 2-Oxoglutarate + L-Aspartate <=> L-Glutamate + Oxaloacetate | cytosol | 2.6.1.1 | k141_117_62 or k141_125_87 or k141_160_37 or k141_40_59 or k141_76_11 | -
L-asparaginase | L-Asparagine + H2O => L-Aspartate + Ammonium | periplasm | 3.5.1.1, 3.5.1.38, 3.5.5.4 | k141_43_41 or k141_87_20 | -
L-asparaginase | L-Asparagine + H2O => L-Aspartate + Ammonium | cytosol | 3.5.1.1, 3.5.1.38, 3.5.5.4 | k141_143_47 or k141_43_41 or k141_76_21 or k141_87_20 | -
Asparagine synthase (glutamine-hydrolysing) | L-Aspartate + ATP + L-Glutamine + H2O => AMP + L-Asparagine + L-Glutamate + H+ + Diphosphate | cytosol | 6.3.5.4 | k141_129_26 or k141_143_47 | -
Asparagine synthetase | L-Aspartate + ATP + Ammonium => AMP + L-Asparagine + H+ + Diphosphate | cytosol | 6.3.1.1, 6.3.5.4 | k141_129_26 or k141_152_94 or k141_87_20 | -
L-aspartate oxidase | L-Aspartate + H2O + O2 => Hydrogen peroxide + Ammonium + Oxaloacetate | cytosol | 1.4.3.16, 1.4.3.2 | k141_54_29 | -
L-aspartase | L-Aspartate => Fumarate + Ammonium | cytosol | 4.3.1.1 | k141_87_18 | -

Genes: k141_107_38, k141_40_17, k141_117_62, k141_125_87, k141_76_11, k141_143_47, k141_43_41, k141_76_21, k141_87_20, k141_129_26, k141_152_94, k141_54_29, k141_87_18, k141_160_37, k141_40_59